Lactobacillus panis DSM 6035 (Tjmoutinho/Lactobacillus), a genome-scale metabolic model of Limosilactobacillus panis DSM 6035: subsystems with one or two reactions
The model file names no subsystems; reactions are grouped by the subsystem or pathway that their identifiers have in BiGG, VMH, KEGG or MetaCyc, so a group may be only a fragment of its pathway.

Limonene and pinene degradation
1. trans-2-Methyl-5-isopropylhexa-2,5-dienal dehydrogenase (rxn04271_c), EC 1.2.1.-
   H2O + NAD + trans-2-Methyl-5-isopropylhexa-2,5-dienal ⇌ NADH + 2 H+ + trans-2-Methyl-5-isopropylhexa-2,5-dienoic acid  (cytosol)
   Genes: 1423782_._3_._peg_._2188
2. cis-2-Methyl-5-isopropylhexa-2,5-dienal dehydrogenase (rxn04270_c), EC 1.2.1.-
   H2O + NAD + cis-2-Methyl-5-isopropylhexa-2,5-dienal ⇌ NADH + 2 H+ + cis-2-Methyl-5-isopropylhexa-2,5-dienoic acid  (cytosol)
   Genes: 1423782_._3_._peg_._2188

S-adenosyl-L-methionine cycle I
1. S-ribosylhomocysteine lyase (rxn05958_c), EC 4.4.1.21
   S-Ribosylhomocysteine → Homocysteine + 4-5-dihydroxy-2-3-pentanedione  (cytosol)
   Genes: 1423782_._3_._peg_._470

Citrate cycle (TCA cycle)
1. acetyl-CoA:oxaloacetate C-acetyltransferase [(pro-S)-carboxymethyl-forming, ADP-phosphorylating] (rxn00257_c), EC 2.3.3.8
   ATP + CoA + Citrate ⇌ ADP + Phosphate + Acetyl-CoA + Oxaloacetate  (cytosol)
   Genes: 1423782_._3_._peg_._219
2. (S)-malate hydro-lyase (fumarate-forming) (rxn00799_c), EC 4.2.1.2
   L-Malate ⇌ H2O + Fumarate  (cytosol)
   Genes: 1423782_._3_._peg_._1598

homospermidine biosynthesis
1. Spermidine:putrescine 4-aminobutyltransferase (propane-1,3-diamine-forming) (rxn01405_c), EC 2.5.1.44, 2.5.1.45
   Putrescine + Spermidine ⇌ 1,3-Propanediamine + Homospermidine  (cytosol)
   Genes: 1423782_._3_._peg_._1847

(aminomethyl)phosphonate degradation
1. diphosphate phosphohydrolase (rxn00001_c), EC 3.6.1.1
   H2O + PPi → 2 Phosphate + H+  (cytosol)
   Genes: 1423782_._3_._peg_._1207 or 1423782_._3_._peg_._639

Tropane, piperidine and pyridine alkaloid biosynthesis
1. Putrescine:putrescine 4-aminobutyltransferase (ammonia-forming) (rxn00015_c), EC 2.5.1.44
   2 Putrescine ⇌ NH3 + Homospermidine  (cytosol)
   Genes: 1423782_._3_._peg_._1847

Phosphonate and phosphinate metabolism
1. CTP:ethanolamine-phosphate cytidylyltransferase (rxn02961_c), EC 2.7.7.14
   CTP + Ciliatine ⇌ PPi + H+ + CMPciliatine  (cytosol)
   Genes: 1423782_._3_._peg_._989

Ascorbate and aldarate metabolism
1. galactarate hydro-lyase (5-dehydro-4-deoxy-D-glucarate-forming) (rxn03887_c), EC 4.2.1.42
   D-Mucic acid → H2O + 5-Dehydro-4-deoxy-D-glucarate  (cytosol)
   Genes: 1423782_._3_._peg_._1339 or 1423782_._3_._peg_._1896
2. rxn07493 (rxn07493_c), EC 2.7.7.-, 2.7.7.69
   Phosphate + H+ + GDP-L-galactose ⇌ GDP + L-Galactose 1-phosphate  (cytosol)
   Genes: 1423782_._3_._peg_._620

Taurine and hypotaurine metabolism
1. ATP:acetate phosphotransferase (rxn00225_c), EC 2.7.2.1, 2.7.2.15
   ATP + Acetate ⇌ ADP + Acetylphosphate  (cytosol)
   Genes: 1423782_._3_._peg_._366
2. acetyl-CoA:phosphate acetyltransferase (rxn00173_c), EC 2.3.1.8
   Phosphate + Acetyl-CoA ⇌ CoA + Acetylphosphate  (cytosol)
   Genes: 1423782_._3_._peg_._158

Inositol phosphate metabolism
1. 1D-myo-Inositol 1-phosphate phosphohydrolase (rxn00881_c), EC 3.1.3.25
   H2O + Inositol 1-phosphate → Phosphate + L-Inositol  (cytosol)
   Genes: 1423782_._3_._peg_._2120
2. 1D-myo-Inositol 4-phosphate phosphohydrolase (rxn00882_c), EC 3.1.3.25
   H2O + Inositol 4-phosphate → Phosphate + L-Inositol  (cytosol)
   Genes: 1423782_._3_._peg_._2120

pyruvate fermentation to opines
1. N-(D-1-carboxyethyl)-beta-alanine:NAD+ oxidoreductase (beta-alanine-forming) (rxn00655_c), EC 1.5.1.26
   H2O + NAD + beta-Alanopine ⇌ NADH + Pyruvate + H+ + beta-Alanine  (cytosol)
   Genes: 1423782_._3_._peg_._623

L-proline biosynthesis II (from arginine)
1. L-Citrulline N5-carbamoyldihydrolase (rxn00465_c), EC 3.5.1.20
   H2O + 2 H+ + Citrulline ⇌ CO2 + NH3 + Ornithine  (cytosol)
   Genes: 1423782_._3_._peg_._1821 or 1423782_._3_._peg_._879 or 1423782_._3_._peg_._880

Steroid biosynthesis
1. rxn07312 (rxn07312_c), EC 2.1.1.41
   S-Adenosyl-L-methionine + Cycloartenol ⇌ S-Adenosyl-homocysteine + H+ + 24-Methylenecycloartanol  (cytosol)
   Genes: 1423782_._3_._peg_._622
2. S-Adenosyl-L-methionine:zymosterol C-methyltransferase (rxn03063_c), EC 2.1.1.41
   S-Adenosyl-L-methionine + Zymosterol ⇌ S-Adenosyl-homocysteine + H+ + Fecosterol  (cytosol)
   Genes: 1423782_._3_._peg_._622

fructan biosynthesis
1. sucrose:sucrose 1'-beta-D-fructosyltransferase (rxn00012_c), EC 2.4.1.99
   2 Sucrose ⇌ D-Glucose + 1F-beta-D-Fructosylsucrose  (cytosol)
   Genes: 1423782_._3_._peg_._1674 or 1423782_._3_._peg_._1711 or 1423782_._3_._peg_._1985

glycerol degradation I
1. glycerol transport in/out via diffusion reversible (rxn05581_c)
   Glycerol [cytosol] ⇌ Glycerol [extracellular]
   Genes: 1423782_._3_._peg_._1502

citrate lyase activation
1. ATP:3'-dephospho-CoA 5-triphosphoribosyltransferase (rxn09320_c), EC 2.4.2.52, 2.7.8.25
   ATP + Dephospho-CoA ⇌ Adenine + 2'-(5''-triphosphoribosyl)-3'-dephospho-CoA  (cytosol)
   Genes: 1423782_._3_._peg_._1441

Clavulanic acid biosynthesis
1. rxn03762 (rxn03762_c), EC 2.5.1.66
   L-Arginine + Glyceraldehyde3-phosphate ⇌ Phosphate + H+ + L-N2-(2-Carboxyethyl)arginine  (cytosol)
   Genes: 1423782_._3_._peg_._1418 or 1423782_._3_._peg_._1453

Carbon fixation in photosynthetic organisms
1. Sedoheptulose 1,7-bisphosphate D-glyceraldehyde-3-phosphate-lyase (rxn01334_c), EC 4.1.2.-, 4.1.2.13
   Sedoheptulose 1,7-bisphosphate ⇌ Glycerone-phosphate + D-Erythrose4-phosphate  (cytosol)
   Genes: 1423782_._3_._peg_._139
2. D-fructose-6-phosphate D-erythrose-4-phosphate-lyase (adding phosphate; acetyl-phosphate-forming) (rxn00548_c), EC 4.1.2.22
   Phosphate + D-fructose-6-phosphate → H2O + Acetylphosphate + D-Erythrose4-phosphate  (cytosol)
   Genes: 1423782_._3_._peg_._1782 or 1423782_._3_._peg_._1783

Aminobenzoate degradation
1. Acylamide aminohydrolase (rxn03869_c), EC 3.5.1.4
   H2O + Benzamide → NH3 + Benzoate  (cytosol)
   Genes: 1423782_._3_._peg_._106 or 1423782_._3_._peg_._1547

acetyl-CoA fermentation to butanoate II
1. (S)-3-Hydroxybutanoyl-CoA:NADP+ oxidoreductase (rxn03861_c), EC 1.1.1.157, 1.1.1.36
   NADP + 3-Hydroxybutanoyl-CoA ⇌ NADPH + 2 H+ + Acetoacetyl-CoA  (cytosol)
   Genes: 1423782_._3_._peg_._1461

Synthesis and degradation of ketone bodies
1. acetyl-CoA:acetoacetyl-CoA C-acetyltransferase (thioester-hydrolysing, carboxymethyl-forming) (rxn01454_c), EC 2.3.3.10, 4.1.3.5
   H2O + Acetyl-CoA + Acetoacetyl-CoA → CoA + H+ + HMG-CoA  (cytosol)
   Genes: 1423782_._3_._peg_._2153

Ether lipid metabolism
1. rxn07261 (rxn07261_c), EC 2.7.8.1
   CMP + 2 H+ + Plasmenylethanolamine ⇌ CDPethanolamine + 1-Alkenyl-2-acylglycerol  (cytosol)
   Genes: 1423782_._3_._peg_._1107
2. CDPethanolamine:1-alkyl-2-acylglycerol ethanolaminephosphotransferase (rxn07100_c), EC 2.7.8.1
   CDPethanolamine + 1-Alkyl-2-acylglycerol ⇌ CMP + 2 H+ + 1-Alkyl-2-acylglycerophosphoethanolamine  (cytosol)
   Genes: 1423782_._3_._peg_._1107

Cyanoamino acid metabolism
1. formamide hydro-lyase (cyanide-forming) (rxn01023_c), EC 2.7.1.59, 4.2.1.66, 5.1.3.8
   Formamide ⇌ H2O + HCN  (cytosol)
   Genes: 1423782_._3_._peg_._677
2. (Z)-phenylacetaldehyde-oxime hydro-lyase (rxn07454_c), EC 4.99.1.7
   (Z)-Phenylacetaldehyde oxime ⇌ H2O + Benzyl cyanide  (cytosol)
   Genes: 1423782_._3_._peg_._2072

Lipoic acid metabolism
1. ATP:lipoate adenylyltransferase (rxn07584_c), EC 2.7.7.63
   ATP + Lipoate ⇌ PPi + Lipoyl-AMP  (cytosol)
   Genes: 1423782_._3_._peg_._10 or 1423782_._3_._peg_._1776

succinoglycan biosynthesis
1. UDP galactose:undecaprenyl-phosphate galactose phosphotransferase (rxn01119_c), EC 2.7.8.6
   UDP-galactose + Undecaprenylphosphate ⇌ UMP + alpha-D-Galactosyl-diphosphoundecaprenol  (cytosol)
   Genes: 1423782_._3_._peg_._1525

Polycyclic aromatic hydrocarbon degradation
1. rxn03921 (rxn03921_c), EC 1.2.1.-
   H2O + NAD + 1-Hydroxy-2-naphthaldehyde ⇌ NADH + 2 H+ + 1-Hydroxy-2-naphthoate  (cytosol)
   Genes: 1423782_._3_._peg_._2188
2. 2-formylbenzoate:NAD+ oxidoreductase (rxn03915_c), EC 1.2.1.78
   H2O + NAD + o-Formylbenzoic acid ⇌ NADH + 2 H+ + Phthalate  (cytosol)
   Genes: 1423782_._3_._peg_._2188

Chloroalkane and chloroalkene degradation
1. trans-3-Chloro-2-propene-1-ol:NAD+ oxidoreductase (rxn14054_c), EC 1.1.1.1
   NAD + trans-3-Chloro-2-propene-1-ol ⇌ NADH + H+ + 3-Chloroallyl aldehyde  (cytosol)
   Genes: 1423782_._3_._peg_._1076 or 1423782_._3_._peg_._1233 or 1423782_._3_._peg_._1602 or 1423782_._3_._peg_._1629 or 1423782_._3_._peg_._321 or 1423782_._3_._peg_._82
2. cis-3-Chloro-2-propene-1-ol:NAD+ oxidoreductase (rxn14089_c), EC 1.1.1.1
   NAD + cis-3-Chloro-2-propene-1-ol ⇌ NADH + H+ + cis-3-Chloroallyl aldehyde  (cytosol)
   Genes: 1423782_._3_._peg_._1076 or 1423782_._3_._peg_._1233 or 1423782_._3_._peg_._1602 or 1423782_._3_._peg_._1629 or 1423782_._3_._peg_._321 or 1423782_._3_._peg_._82

Flavone and flavonol biosynthesis
1. S-Adenosyl-L-methionine:5,7,4'-trihydroxyflavone 4'-O-methyltransferase (rxn02548_c), EC 2.1.1.75
   S-Adenosyl-L-methionine + Apigenin ⇌ S-Adenosyl-homocysteine + H+ + Acacetin  (cytosol)
   Genes: 1423782_._3_._peg_._1936

rubber biosynthesis
1. Farnesyl diphosphate:Isopentenyl diphosphate farnesyl cistransferase (rxn03843_c), EC 2.5.1.-
   Isopentenyldiphosphate + Farnesyldiphosphate → PPi + H+ + trans,trans,cis-Geranylgeranyl diphosphate  (cytosol)
   Genes: 1423782_._3_._peg_._2165

beta-Alanine metabolism
1. beta-alanyl-CoA ammonia-lyase (acryloyl-CoA-forming) (rxn02182_c), EC 4.3.1.6
   beta-Alanyl-CoA ⇌ NH3 + Acrylyl-CoA  (cytosol)
   Genes: 1423782_._3_._peg_._585
2. 3-aminopropanal:NAD+ oxidoreductase (rxn00653_c), EC 1.2.1.-, 1.2.1.19, 1.2.1.3
   NADH + 2 H+ + beta-Alanine ⇌ H2O + NAD + 3-Aminopropanal  (cytosol)
   Genes: 1423782_._3_._peg_._322

Nitrogen metabolism
1. nitrite:NADP+ oxidoreductase (rxn00572_c), EC 1.7.1.2, 1.7.1.3
   H2O + NADP + Nitrite ⇌ NADPH + H+ + Nitrate  (cytosol)
   Genes: 1423782_._3_._peg_._496

sophoraflavanone G biosynthesis
1. dimethylallyl-diphosphate:leachianone-G 2''-dimethylallyltransferase (rxn14090_c), EC 2.5.1.71
   DMAPP + Leachianone G ⇌ PPi + H+ + Sophoraflavanone G  (cytosol)
   Genes: 1423782_._3_._peg_._1969

heterolactic fermentation
1. rxn11040 (rxn11040_c), EC 1.1.1.343, 1.1.1.44
   NAD + 6-Phospho-D-gluconate ⇌ NADH + CO2 + D-Ribulose5-phosphate  (cytosol)
   Genes: 1423782_._3_._peg_._1267 or 1423782_._3_._peg_._421

ATP biosynthesis
1. F(1)-ATPase (rxn10042_c), EC 3.6.3.14, 7.1.2.2
   ADP [cytosol] + Phosphate [cytosol] + 4 H+ [extracellular] ⇌ H2O [cytosol] + ATP [cytosol] + 3 H+ [cytosol]
   Genes: 1423782_._3_._peg_._1447 and 1423782_._3_._peg_._1448 and 1423782_._3_._peg_._1449 and 1423782_._3_._peg_._1450

D-Alanine metabolism
1. alanine racemase (rxn00283_c), EC 5.1.1.1
   L-Alanine ⇌ D-Alanine  (cytosol)
   Genes: 1423782_._3_._peg_._2072 or 1423782_._3_._peg_._1709
2. D-AlanineD-Alanine ligase (ADP-forming) (rxn00851_c), EC 6.3.2.4
   ATP + 2 D-Alanine → ADP + Phosphate + H+ + Ala-Ala  (cytosol)

Lipopolysaccharide biosynthesis
1. CTP:3-deoxy-D-manno-octulosonate cytidylyltransferase (rxn02405_c), EC 2.7.7.38
   CTP + KDO → PPi + H+ + CMP-KDO  (cytosol)
   Genes: 1423782_._3_._peg_._2166

superpathway of methylglyoxal degradation
1. D-lactate dehydrogenase (rxn08783_c), EC 1.1.-.-, 1.1.2.4, 1.1.5.-
   D-Lactate + Ubiquinone-8 → Pyruvate + Ubiquinol-8  (cytosol)
   Genes: 1423782_._3_._peg_._1285 or 1423782_._3_._peg_._1492 or 1423782_._3_._peg_._1496 or 1423782_._3_._peg_._1498 or 1423782_._3_._peg_._1501 or 1423782_._3_._peg_._2190 or 1423782_._3_._peg_._647 or 1423782_._3_._peg_._648

aerobic respiration I (cytochrome c)
1. dihydronicotinamide adenine dinucleotide-coenzyme Q reductase (rxn08975_c), EC 1.6.5.2, 1.6.5.3, 1.6.5.9
   NADH + H+ + Ubiquinone-8 → NAD + Ubiquinol-8  (cytosol)
   Genes: 1423782_._3_._peg_._76

dibenzothiophene desulfurization
1. 2'-hydroxybiphenyl-2-sulfinate sulfohydrolase (rxn05060_c), EC 3.13.1.3
   H2O + 2'-Hydroxybiphenyl-2-sulfinate ⇌ Sulfite + 2-Biphenylol  (cytosol)
   Genes: 1423782_._3_._peg_._39

lactose degradation II
1. 3-Ketolactose galactohydrolase (rxn03273_c), EC 3.2.1.23
   H2O + 3-Ketolactose ⇌ beta-D-Glucose + 3-Keto-beta-D-galactose  (cytosol)
   Genes: 1423782_._3_._peg_._1682 or 1423782_._3_._peg_._1745

Toluene degradation
1. (3S)-3-Hydroxyacyl-CoA:NAD+ oxidoreductase (rxn03860_c), EC 1.1.1.35
   NAD + (Hydroxymethylphenyl)succinyl-CoA ⇌ NADH + H+ + Benzoylsuccinyl-CoA  (cytosol)
   Genes: 1423782_._3_._peg_._1461

Carotenoid biosynthesis
1. violaxanthin-neoxanthin isomerase (epoxide-opening) (rxn04757_c), EC 5.3.99.9
   Violaxanthin ⇌ Neoxanthin  (cytosol)
   Genes: 1423782_._3_._peg_._1063 or 1423782_._3_._peg_._1554
2. violaxanthin-neoxanthin isomerase (epoxide-opening) (rxn04760_c), EC 5.3.99.9
   9'-cis-Neoxanthin ⇌ 9-cis-Violaxanthin  (cytosol)
   Genes: 1423782_._3_._peg_._1063 or 1423782_._3_._peg_._1554

Metabolism of xenobiotics by cytochrome P450
1. Trichloroethanol:NAD+ oxidoreductase (rxn04908_c), EC 1.1.1.1
   NADH + H+ + Chloral hydrate ⇌ H2O + NAD + Trichloroethanol  (cytosol)
   Genes: 1423782_._3_._peg_._1076 or 1423782_._3_._peg_._1233 or 1423782_._3_._peg_._1602 or 1423782_._3_._peg_._1629 or 1423782_._3_._peg_._321 or 1423782_._3_._peg_._82

Glycosphingolipid biosynthesis - ganglio series
1. CMP-N-acetylneuraminate:alpha-N-acetylneuraminyl-2,3-beta-D-galactoside alpha-2,8-N-acetylneuraminyltransferase (rxn06735_c), EC 2.4.99.8
   CMP-N-acetylneuraminate + GM3 ⇌ CMP + H+ + GD3  (cytosol)
   Genes: 1423782_._3_._peg_._2018
2. D-Galactosyl-N-acetyl-D-galactosaminyl-(N-acetylneuraminyl)-D- galactosyl-D-glucosylceramide galactohydrolase (rxn11612_c), EC 3.2.1.23
   H2O + GM1 ⇌ Galactose + GM2  (cytosol)
   Genes: 1423782_._3_._peg_._1682 or 1423782_._3_._peg_._1745

L-lysine biosynthesis V
1. rxn04658 (rxn04658_c), EC 1.2.1.-
   NADPH + H+ + N2-Acetyl-L-aminoadipyl-delta-phosphate → NADP + Phosphate + N2-Acetyl-L-aminoadipate semialdehyde  (cytosol)
   Genes: 1423782_._3_._peg_._2188

Drug metabolism - other enzymes
1. 5-fluorouridine monophosphate:diphosphate phospho-alpha-D-ribosyl-transferase (rxn11759_c), EC 2.4.2.10
   PRPP + 5-FU ⇌ PPi + 5-Fluorouridine monophosphate  (cytosol)
   Genes: 1423782_._3_._peg_._1068
2. 5'-deoxy-5-fluorocytidine aminohydrolase (rxn11749_c), EC 3.5.4.5
   H2O + H+ + 5'-Deoxy-5-fluorocytidine ⇌ NH3 + Doxifluridine  (cytosol)
   Genes: 1423782_._3_._peg_._1700 or 1423782_._3_._peg_._2014

Styrene degradation
1. AMID5 (rxn03839_c), EC 3.5.1.4
   H2O + Acrylamide → NH3 + Acrylate  (cytosol)
   Genes: 1423782_._3_._peg_._106 or 1423782_._3_._peg_._1547

C5-Branched dibasic acid metabolism
1. methyloxaloacetate carboxy-lyase (2-oxobutanoate-forming) (rxn00736_c), EC 4.1.1.3
   CO2 + 2-Oxobutyrate ⇌ H+ + Methyloxaloacetate  (cytosol)
   Genes: 1423782_._3_._peg_._944

Tyrosine metabolism
1. 3,4-Dihydroxyphenylethyleneglycol:NAD+ oxidoreductase (rxn03333_c), EC 1.1.1.1
   NAD + 3,4-Dihydroxyphenylethyleneglycol ⇌ NADH + H+ + 3,4-Dihydroxymandelaldehyde  (cytosol)
   Genes: 1423782_._3_._peg_._1076 or 1423782_._3_._peg_._1233 or 1423782_._3_._peg_._1602 or 1423782_._3_._peg_._1629 or 1423782_._3_._peg_._321 or 1423782_._3_._peg_._82

sedoheptulose bisphosphate bypass
1. ATP:Sedoheptulose 7-phosphate 1-phosphotransferase (rxn01343_c), EC 2.7.1.11
   ATP + Sedoheptulose7-phosphate ⇌ ADP + H+ + Sedoheptulose 1,7-bisphosphate  (cytosol)
   Genes: 1423782_._3_._peg_._260 or 1423782_._3_._peg_._537

pentose phosphate pathway (oxidative branch) I
1. D-glucose-6-phosphate:NADP+ 1-oxidoreductase (rxn00604_c), EC 1.1.1.363, 1.1.1.49
   NADP + D-glucose-6-phosphate ⇌ NADPH + H+ + 6-phospho-D-glucono-1-5-lactone  (cytosol)
   Genes: 1423782_._3_._peg_._1268

superpathway of chorismate metabolism
1. 1,4-dihydroxy-2-naphthoate octaprenyltransferase (rxn08333_c), EC 2.5.1.74
   1-4-Dihydroxy-2-naphthoate + Farnesylfarnesylgeraniol → CO2 + PPi + 2-Demethylmenaquinol 8  (cytosol)
2. S-adenosylmethione:2-demthylmenaquinole methyltransferase (menaquinone 8) (rxn08130_c), EC 2.1.1.163
   S-Adenosyl-L-methionine + 2-Demethylmenaquinol 8 → S-Adenosyl-homocysteine + H+ + Menaquinol 8  (cytosol)

enterobacterial common antigen biosynthesis
1. UDP-N-acetyl-D-glucosamine:undecaprenyl-phosphate N-acetyl-D-glucosamine phosphotransferase (rxn08040_c), EC 2.7.8.33
   UDP-N-acetylglucosamine + Undecaprenylphosphate → UMP + Undecaprenyl diphospho N-acetyl-glucosamine  (cytosol)

L-isoleucine degradation I
1. (S)-3-methyl-2-oxopentanoate:NAD+ 2-oxidoreductase (CoA-methylbutanoylating) (rxn02269_c), EC 1.2.1.-, 1.2.1.25
   NAD + CoA + 3MOP → NADH + CO2 + 2-Methylbutyryl-CoA  (cytosol)

poly(ribitol phosphate) wall teichoic acid biosynthesis I (B. subtilis)
1. UDP-N-acetyl-D-mannosamine:N-acetyl-beta-D-glucosaminyldiphosphoundecaprenol beta-1,4-N-acetylmannosaminyltransferase (rxn03852_c), EC 2.4.1.187
   UDP-N-acetyl-D-mannosamine + Undecaprenyl diphospho N-acetyl-glucosamine → UDP + N-Acetyl-beta-D-mannosaminyl-1,4-N-acetyl-D- glucosaminyldiphosphoundecaprenol  (cytosol)